# Biosynthesis of nucleotide sugars - Rhizobium bangladeshense
KEGG pathway rban01250
Organism: Rhizobium bangladeshense (Prokaryotes > Bacteria > Alphaproteobacteria > Rhizobium)
Derived from the reference map by orthology, which does not show that the pathway is active here.
Only part of this genome's gene assignments is listed here.
Class: Pathway map

UDP-MurNAc biosynthesis, Fru-6P => UDP-MurNAc (module M00995, complete in this genome)
(1) D-Fructose 6-phosphate => D-Glucosamine 6-phosphate. L-Glutamine + D-Fructose 6-phosphate <=> L-Glutamate + D-Glucosamine 6-phosphate (R00768, EC 2.6.1.16). Catalysed by glutamine---fructose-6-phosphate transaminase (isomerizing): glmS (J2J98_10480), J2J98_20530, glmS (J2J98_26775).
(2) D-Glucosamine 6-phosphate => alpha-D-Glucosamine 1-phosphate. alpha-D-Glucosamine 1-phosphate <=> D-Glucosamine 6-phosphate (R02060, EC 5.4.2.10). Catalysed by phosphoglucosamine mutase: J2J98_17535.
(3) alpha-D-Glucosamine 1-phosphate => N-Acetyl-alpha-D-glucosamine 1-phosphate. Acetyl-CoA + alpha-D-Glucosamine 1-phosphate <=> CoA + N-Acetyl-alpha-D-glucosamine 1-phosphate (R05332, EC 2.3.1.157). Catalysed by bifunctional UDP-N-acetylglucosamine pyrophosphorylase / glucosamine-1-phosphate N-acetyltransferase: glmU (J2J98_10475).
(4) N-Acetyl-alpha-D-glucosamine 1-phosphate => UDP-N-acetyl-alpha-D-glucosamine. UTP + N-Acetyl-alpha-D-glucosamine 1-phosphate <=> Diphosphate + UDP-N-acetyl-alpha-D-glucosamine (R00416, EC 2.7.7.23). Catalysed by bifunctional UDP-N-acetylglucosamine pyrophosphorylase / glucosamine-1-phosphate N-acetyltransferase: glmU.
(5) UDP-N-acetyl-alpha-D-glucosamine => UDP-N-acetyl-3-(1-carboxyvinyl)-D-glucosamine. Phosphoenolpyruvate + UDP-N-acetyl-alpha-D-glucosamine <=> UDP-N-acetyl-3-(1-carboxyvinyl)-D-glucosamine + Orthophosphate (R00660, EC 2.5.1.7). Catalysed by UDP-N-acetylglucosamine 1-carboxyvinyltransferase: murA (J2J98_02810).
(6) UDP-N-acetyl-3-(1-carboxyvinyl)-D-glucosamine => UDP-N-acetylmuramate. UDP-N-acetylmuramate + NAD+ <=> UDP-N-acetyl-3-(1-carboxyvinyl)-D-glucosamine + NADH + H+ (R03191, EC 1.3.1.98). Catalysed by UDP-N-acetylmuramate dehydrogenase: murB (J2J98_14345). Alternatively: UDP-N-acetylmuramate + NADP+ <=> UDP-N-acetyl-3-(1-carboxyvinyl)-D-glucosamine + NADPH + H+ (R03192, EC 1.3.1.98). Catalysed by UDP-N-acetylmuramate dehydrogenase: murB.

dTDP-L-Rha biosynthesis, Glc-1P => dTDP-L-Rha (module M00793, complete in this genome)
(1) D-Glucose 1-phosphate => dTDP-glucose. dTTP + D-Glucose 1-phosphate <=> Diphosphate + dTDP-glucose (R02328, EC 2.7.7.24). Catalysed by glucose-1-phosphate thymidylyltransferase: rfbA (J2J98_03725), rfbA (J2J98_07540).
(2) dTDP-glucose => dTDP-4-oxo-6-deoxy-D-glucose. dTDP-glucose <=> dTDP-4-oxo-6-deoxy-D-glucose + H2O (R06513, EC 4.2.1.46). Catalysed by dTDP-glucose 4,6-dehydratase: rfbB (J2J98_03830), rfbB (J2J98_07550).
(3) dTDP-4-oxo-6-deoxy-D-glucose <=> dTDP-4-dehydro-beta-L-rhamnose (R06514, EC 5.1.3.13). Catalysed by dTDP-4-dehydrorhamnose 3,5-epimerase: rfbC (J2J98_01185), rfbC (J2J98_07555).
(4) dTDP-4-dehydro-beta-L-rhamnose => dTDP-L-rhamnose. dTDP-L-rhamnose + NADP+ <=> dTDP-4-dehydro-beta-L-rhamnose + NADPH + H+ (R02777, EC 1.1.1.133). Catalysed by dTDP-4-dehydrorhamnose reductase: rfbD (J2J98_07545).

UDP-Glc biosynthesis, Glc => UDP-Glc (module M00549, complete in this genome)
(1) alpha-D-Glucose => alpha-D-Glucose 6-phosphate. ATP + alpha-D-Glucose <=> ADP + alpha-D-Glucose 6-phosphate (R01786, EC 2.7.1.2). Catalysed by glucokinase: J2J98_00875.
(2) alpha-D-Glucose 6-phosphate => D-Glucose 1-phosphate. D-Glucose 1-phosphate <=> alpha-D-Glucose 6-phosphate (R00959, EC 5.4.2.2). Catalysed by phosphoglucomutase: J2J98_18300.
(3) D-Glucose 1-phosphate => UDP-glucose. UTP + D-Glucose 1-phosphate <=> Diphosphate + UDP-glucose (R00289, EC 2.7.7.9). Catalysed by UTP--glucose-1-phosphate uridylyltransferase: galU (J2J98_18115).

UDP-Xyl/L-Ara biosynthesis, UDP-Glc => UDP-Xyl => UDP-L-Ala (module M00997, complete in this genome)
(1) UDP-glucose => UDP-glucuronate. UDP-glucose + H2O + 2 NAD+ <=> UDP-glucuronate + 2 NADH + 2 H+ (R00286, EC 1.1.1.22). Catalysed by UDPglucose 6-dehydrogenase: J2J98_16345.
(2) UDP-glucuronate => UDP-D-xylose. UDP-glucuronate <=> UDP-D-xylose + CO2 (R01384, EC 4.1.1.35). Catalysed by UDP-glucuronate decarboxylase: J2J98_00345, J2J98_06805, J2J98_16125, J2J98_29665.
(3) UDP-D-xylose <=> UDP-L-arabinose. UDP-L-arabinose <=> UDP-D-xylose (R01473, EC 5.1.3.5). Catalysed by UDP-arabinose 4-epimerase: galE (J2J98_00350).

UDP-QuiNAc biosynthesis, UDP-GlcNAc => UDP-QuiNAc (module M01009, complete in this genome)
(1) UDP-N-acetyl-alpha-D-glucosamine => UDP-2-acetamido-4-dehydro-2,6-dideoxyglucose. UDP-N-acetyl-alpha-D-glucosamine <=> UDP-2-acetamido-4-dehydro-2,6-dideoxyglucose + H2O (R10266, EC 4.2.1.135). Catalysed by UDP-N-acetylglucosamine 4,6-dehydratase: J2J98_29325.
(2) UDP-2-acetamido-4-dehydro-2,6-dideoxyglucose => UDP-2-acetamido-2,6-dideoxy-alpha-D-glucose. UDP-2-acetamido-4-dehydro-2,6-dideoxyglucose + NADPH + H+ <=> UDP-2-acetamido-2,6-dideoxy-alpha-D-glucose + NADP+ (R12556, EC 1.1.1.426). Catalysed by UDP-N-acetyl-alpha-D-quinovosamine dehydrogenase: J2J98_14340. Alternatively: UDP-2-acetamido-4-dehydro-2,6-dideoxyglucose + NADH + H+ <=> UDP-2-acetamido-2,6-dideoxy-alpha-D-glucose + NAD+ (R12760, EC 1.1.1.426). Catalysed by UDP-N-acetyl-alpha-D-quinovosamine dehydrogenase: J2J98_14340.

GDP-D-Rha biosynthesis, GDP-Man => GDP-D-Rha (module M01018, complete in this genome)
(1) GDP-mannose => GDP-4-dehydro-6-deoxy-D-mannose. GDP-mannose <=> GDP-4-dehydro-6-deoxy-D-mannose + H2O (R00888, EC 4.2.1.47). Catalysed by GDPmannose 4,6-dehydratase: gmd (J2J98_03835), gmd (J2J98_06760).
(2) GDP-4-dehydro-6-deoxy-D-mannose => GDP-6-deoxy-D-mannose. GDP-6-deoxy-D-mannose + NAD+ <=> GDP-4-dehydro-6-deoxy-D-mannose + NADH + H+ (R03397, EC 1.1.1.281). Catalysed by GDP-4-dehydro-6-deoxy-D-mannose reductase: J2J98_03760. Alternatively: GDP-6-deoxy-D-mannose + NADP+ <=> GDP-4-dehydro-6-deoxy-D-mannose + NADPH + H+ (R03399, EC 1.1.1.281). Catalysed by GDP-4-dehydro-6-deoxy-D-mannose reductase: J2J98_03760.

GDP-D-Rha4N biosynthesis, Fru-6P => GDP-D-Rha4N (module M01006, partly present)
(1) D-Fructose 6-phosphate <=> D-Mannose 6-phosphate. Reaction R00772.
(2) D-Mannose 6-phosphate <=> D-Mannose 1-phosphate (R01818, EC 5.4.2.8). Catalysed by phosphomannomutase: J2J98_16375; mannose-1-phosphate guanylyltransferase / phosphomannomutase: J2J98_27905.
(3) D-Mannose 1-phosphate => GDP-mannose. GTP + D-Mannose 1-phosphate <=> Diphosphate + GDP-mannose (R00885, EC 2.7.7.13). Catalysed by mannose-1-phosphate guanylyltransferase: J2J98_16380; mannose-1-phosphate guanylyltransferase / phosphomannomutase: J2J98_27905.
(4) GDP-mannose => GDP-4-dehydro-6-deoxy-D-mannose. Reaction R00888 (gmd), as in step 1 of module M01018.
(5) GDP-4-dehydro-6-deoxy-D-mannose => GDP-4-amino-4,6-dideoxy-alpha-D-mannose. GDP-4-amino-4,6-dideoxy-alpha-D-mannose + 2-Oxoglutarate <=> GDP-4-dehydro-6-deoxy-D-mannose + L-Glutamate (R10460, EC 2.6.1.102). Catalysed by perosamine synthetase: J2J98_01175, J2J98_26930.

CMP-KDO biosynthesis, ribulose-5P => CMP-KDO (module M00063, partly present)
(1) D-Ribulose 5-phosphate => D-Arabinose 5-phosphate. D-Arabinose 5-phosphate <=> D-Ribulose 5-phosphate (R01530, EC 5.3.1.13). Catalysed by arabinose-5-phosphate isomerase: J2J98_18105.
(2) D-Arabinose 5-phosphate => 3-Deoxy-D-manno-octulosonate 8-phosphate. 3-Deoxy-D-manno-octulosonate 8-phosphate + Orthophosphate <=> Phosphoenolpyruvate + D-Arabinose 5-phosphate + H2O (R03254, EC 2.5.1.55). Catalysed by 2-dehydro-3-deoxyphosphooctonate aldolase (KDO 8-P synthase): kdsA (J2J98_09990).
(3) 3-Deoxy-D-manno-octulosonate 8-phosphate => 3-Deoxy-D-manno-octulosonate. Reaction R03350.
(4) 3-Deoxy-D-manno-octulosonate => CMP-3-deoxy-D-manno-octulosonate. CTP + 3-Deoxy-D-manno-octulosonate <=> Diphosphate + CMP-3-deoxy-D-manno-octulosonate (R03351, EC 2.7.7.38). Catalysed by 3-deoxy-manno-octulosonate cytidylyltransferase (CMP-KDO synthetase): J2J98_00680.

CDP-Tyv biosynthesis, Glc-1P => CDP-Par => CDP-Tyv (module M01029, partly present)
(1) D-Glucose 1-phosphate => CDP-glucose. CTP + D-Glucose 1-phosphate <=> Diphosphate + CDP-glucose (R00956, EC 2.7.7.33). Catalysed by glucose-1-phosphate cytidylyltransferase: rfbF (J2J98_01200).
(2) CDP-glucose => CDP-4-dehydro-6-deoxy-D-glucose. CDP-glucose <=> CDP-4-dehydro-6-deoxy-D-glucose + H2O (R02426, EC 4.2.1.45). Catalysed by CDP-glucose 4,6-dehydratase: rfbG (J2J98_01195).
(3) CDP-4-dehydro-6-deoxy-D-glucose => CDP-4-dehydro-3,6-dideoxy-D-glucose. Reaction R03391 or R03392.
(4) CDP-4-dehydro-3,6-dideoxy-D-glucose => CDP-3,6-dideoxy-D-glucose. Reaction R04265.
(5) CDP-3,6-dideoxy-D-glucose <=> CDP-3,6-dideoxy-D-mannose (R04266, EC 5.1.3.10). Catalysed by CDP-paratose 2-epimerase: J2J98_29640.

UDP-MurNAc biosynthesis, anhMurNAc => UDP-MurNAc (module M00996, partly present)
(1) 1,6-Anhydro-N-acetyl-beta-muramate => N-Acetylmuramic acid 6-phosphate. ATP + 1,6-Anhydro-N-acetyl-beta-muramate + H2O <=> ADP + N-Acetylmuramic acid 6-phosphate (R12755, EC 2.7.1.170). Catalysed by anhydro-N-acetylmuramic acid kinase: J2J98_11320.
(2) N-Acetylmuramic acid 6-phosphate => N-Acetylmuramate. Reaction R11785.
(3) N-Acetylmuramate => N-Acetylmuramic acid alpha-1-phosphate. N-Acetylmuramate + ATP <=> N-Acetylmuramic acid alpha-1-phosphate + ADP (R11024, EC 2.7.1.221). Catalysed by N-acetylmuramate 1-kinase: tsaE (J2J98_00145).
(4) N-Acetylmuramic acid alpha-1-phosphate => UDP-N-acetylmuramate. N-Acetylmuramic acid alpha-1-phosphate + UTP <=> UDP-N-acetylmuramate + Diphosphate (R11025, EC 2.7.7.99). Catalysed by N-acetyl-alpha-D-muramate 1-phosphate uridylyltransferase: J2J98_00140.

GDP-DDmanHep biosynthesis, sedoheptulose-7P => GDP-DDmanHep (module M01028, partly present)
(1) Sedoheptulose 7-phosphate <=> D-glycero-alpha-D-manno-Heptose 7-phosphate (R09769, EC 5.3.1.28). Catalysed by D-sedoheptulose 7-phosphate isomerase: J2J98_27930.
(2) D-glycero-alpha-D-manno-Heptose 7-phosphate => D-glycero-alpha-D-manno-Heptose 1,7-bisphosphate. D-glycero-alpha-D-manno-Heptose 7-phosphate + ATP <=> D-glycero-alpha-D-manno-Heptose 1,7-bisphosphate + ADP (R09770, EC 2.7.1.168). Catalysed by D-glycero-alpha-D-manno-heptose-7-phosphate kinase: J2J98_27900.
(3) D-glycero-alpha-D-manno-Heptose 1,7-bisphosphate => D-glycero-alpha-D-manno-Heptose 1-phosphate. Reaction R09771.
(4) D-glycero-alpha-D-manno-Heptose 1-phosphate => GDP-D-glycero-alpha-D-manno-heptose. Reaction R09772.

Further reactions
  Sedoheptulose 7-phosphate <=> D-glycero-beta-D-manno-Heptose 7-phosphate (R05645, EC 5.3.1.28). Catalysed by D-sedoheptulose 7-phosphate isomerase: J2J98_27930.
  UDP-N-acetyl-alpha-D-glucosamine => UDP-N-acetyl-2-amino-2-deoxy-D-glucuronate. UDP-N-acetyl-alpha-D-glucosamine + 2 NAD+ + H2O <=> UDP-N-acetyl-2-amino-2-deoxy-D-glucuronate + 2 NADH + 2 H+ (R00421, EC 1.1.1.136). Catalysed by UDP-N-acetyl-D-glucosamine dehydrogenase: J2J98_24195.
  UDP-2-acetamido-3-amino-2,3-dideoxy-alpha-D-glucuronate => UDP-2,3-diacetamido-2,3-dideoxy-alpha-D-glucuronate. Acetyl-CoA + UDP-2-acetamido-3-amino-2,3-dideoxy-alpha-D-glucuronate <=> CoA + UDP-2,3-diacetamido-2,3-dideoxy-alpha-D-glucuronate (R10100, EC 2.3.1.201). Catalysed by UDP-2-acetamido-3-amino-2,3-dideoxy-glucuronate N-acetyltransferase: J2J98_06820.
  N-Acetyl-D-glucosamine => N-Acetyl-D-glucosamine 6-phosphate. ATP + N-Acetyl-D-glucosamine <=> ADP + N-Acetyl-D-glucosamine 6-phosphate (R01201, EC 2.7.1.59). Catalysed by N-acetylglucosamine kinase: J2J98_18770.
  GDP-4-dehydro-6-deoxy-D-mannose => GDP-L-fucose. GDP-L-fucose + NADP+ <=> GDP-4-dehydro-6-deoxy-D-mannose + NADPH + H+ (R05692, EC 1.1.1.271). Catalysed by GDP-L-fucose synthase: J2J98_03840, J2J98_06755.
  UDP-glucuronate <=> UDP-D-galacturonate (R01385, EC 5.1.3.6). Catalysed by UDP-glucuronate 4-epimerase: J2J98_16395.
  UDP-glucose <=> UDP-alpha-D-galactose (R00291, EC 5.1.3.2). Catalysed by UDP-glucose 4-epimerase: galE (J2J98_02760), J2J98_06840, J2J98_17730, galE (J2J98_20260), J2J98_27910.
  D-Glucose 1-phosphate => ADP-glucose. ATP + D-Glucose 1-phosphate <=> Diphosphate + ADP-glucose (R00948, EC 2.7.7.27). Catalysed by glucose-1-phosphate adenylyltransferase: glgC (J2J98_18290).
  dTDP-6-deoxy-beta-L-talose <=> dTDP-L-rhamnose (R10279, EC 5.1.3.25). Catalysed by dTDP-L-rhamnose 4-epimerase: J2J98_29635.
  alpha-D-Glucose 6-phosphate <=> D-Fructose 6-phosphate (R13199, EC 5.3.1.9). Catalysed by glucose-6-phosphate isomerase: pgi (J2J98_02325).
  UDP-glucose => UDP-6-sulfoquinovose. UDP-glucose + Sulfite <=> UDP-6-sulfoquinovose + H2O (R05775, EC 3.13.1.1). Catalysed by UDP-sulfoquinovose synthase: J2J98_17590.
  N-Acetyl-D-glucosamine => N-Acetyl-alpha-D-glucosamine 1-phosphate. N-Acetyl-D-glucosamine + ATP <=> N-Acetyl-alpha-D-glucosamine 1-phosphate + ADP (R08968, EC 2.7.1.162, 2.7.1.-). Catalysed by N-acetylmuramate 1-kinase: tsaE.
  D-Fructose => D-Fructose 6-phosphate. ATP + D-Fructose <=> ADP + D-Fructose 6-phosphate (R00760, EC 2.7.1.4). Catalysed by fructokinase: J2J98_02315.

Modules complete in this genome
  UDP-Glc biosynthesis, Glc => UDP-Glc (M00549)
  dTDP-L-Rha biosynthesis, Glc-1P => dTDP-L-Rha (M00793)
  UDP-GlcNAc biosynthesis, prokaryotes, Fru-6P => UDP-GlcNAc (M00909)
  UDP-MurNAc biosynthesis, Fru-6P => UDP-MurNAc (M00995)
  GDP-L-Fuc biosynthesis, GDP-Man => GDP-L-Fuc (M01016)
  UDP-Xyl/L-Ara biosynthesis, UDP-Glc => UDP-Xyl => UDP-L-Ala (M00997)
  UDP-GlcA/GalA biosynthesis, UDP-Glc => UDP-GlcA => UDP-GalA (M00999)
  UDP-QuiNAc biosynthesis, UDP-GlcNAc => UDP-QuiNAc (M01009)
  GDP-D-Rha biosynthesis, GDP-Man => GDP-D-Rha (M01018)
